# Metabolic pathways - Enterococcus innesii (part 3 of 5)
KEGG pathway eie01100
Organism: Enterococcus innesii (Prokaryotes > Bacteria > Bacilli > Enterococcus)
Derived from the reference map by orthology, which does not show that the pathway is active here.

Pyrimidine deoxyribonucleotide biosynthesis, UDP => dTTP (module M00938, partly present)
Step 1: UDP <=> dUDP. Reaction R02018 (nrdE_1, nrdE_2, nrdF), as in step 7 of module M00053.
Step 2: dUDP <=> dUTP. Reaction R02331. No gene is listed for this step.
Step 3: dUTP <=> dUMP. dUTP + H2O <=> dUMP + Diphosphate (R02100, EC 3.6.1.23). Catalysed by dUTP diphosphatase: dut (ENLAB_18520).
Step 4: dUMP <=> dTMP. dUMP + 5,10-Methylenetetrahydrofolate <=> Dihydrofolate + dTMP (R02101, EC 2.1.1.45). Catalysed by thymidylate synthase: thyA (ENLAB_29220).
Step 5: dTMP <=> dTDP. ATP + dTMP <=> ADP + dTDP (R02094, EC 2.7.4.9). Catalysed by dTMP kinase: tmk (ENLAB_30310).
Step 6: dTDP <=> dTTP. Reaction R02093. No gene is listed for this step.

Staphyloxanthin biosynthesis, bacteria, farnesyl-PP => staphyloxanthin (module M01038, partly present)
Step 1: trans,trans-Farnesyl diphosphate <=> Presqualene diphosphate. 2 trans,trans-Farnesyl diphosphate <=> Diphosphate + Presqualene diphosphate (R00702, EC 2.5.1.96). Catalysed by 4,4'-diapophytoene synthase: ENLAB_05020.
Step 2: Presqualene diphosphate <=> 4,4'-Diapophytoene. Presqualene diphosphate <=> 4,4'-Diapophytoene + Diphosphate (R09793, EC 2.5.1.96). Catalysed by 4,4'-diapophytoene synthase: ENLAB_05020.
Step 3: 4,4'-Diapophytoene <=> 4,4'-Diaponeurosporene. Reaction R07653. No gene is listed for this step.
Step 4: 4,4'-Diaponeurosporene <=> 4,4'-Diaponeurosporen-4-al. 4,4'-Diaponeurosporene + 2 Reduced acceptor + 2 Oxygen <=> 4,4'-Diaponeurosporen-4-al + 2 Acceptor + 3 H2O (R09727, EC 1.14.99.44). Catalysed by diapolycopene oxygenase: ENLAB_20230.
Step 5: 4,4'-Diaponeurosporen-4-al <=> 4,4'-Diaponeurosporenic acid. 4,4'-Diaponeurosporen-4-al + Reduced acceptor + Oxygen <=> 4,4'-Diaponeurosporenic acid + Acceptor + H2O (R09728, EC 1.2.99.-). Catalysed by diapolycopene oxygenase: ENLAB_20230.
Step 6: 4,4'-Diaponeurosporenic acid <=> Glucosyl-4,4'-diaponeurosporenoate (R07655, EC 2.4.1.-). Catalysed by 4,4'-diaponeurosporenoate glycosyltransferase: ENLAB_20240.
Step 7: Glucosyl-4,4'-diaponeurosporenoate <=> Staphyloxanthin (R07656, EC 2.3.1.-). Catalysed by glycosyl-4,4'-diaponeurosporenoate acyltransferase: crtO (ENLAB_20250).

GABA (gamma-Aminobutyrate) shunt (module M00027, partly present)
Step 1: L-Glutamate <=> 4-Aminobutanoate. L-Glutamate <=> 4-Aminobutanoate + CO2 (R00261, EC 4.1.1.15). Catalysed by glutamate decarboxylase: gadB (ENLAB_16010).
Step 2: 4-Aminobutanoate <=> Succinate semialdehyde. Reaction R01648 or R10178. No gene is listed for this step.
Step 3: Succinate semialdehyde <=> Succinate. Succinate semialdehyde + NAD+ + H2O <=> Succinate + NADH + H+ (R00713, EC 1.2.1.16). Catalysed by succinate-semialdehyde dehydrogenase / glutarate-semialdehyde dehydrogenase: aldA (ENLAB_00450). Alternatively: Succinate semialdehyde + NADP+ + H2O <=> Succinate + NADPH + H+ (R00714, EC 1.2.1.16, 1.2.1.79). Catalysed by succinate-semialdehyde dehydrogenase / glutarate-semialdehyde dehydrogenase: aldA.

Adenine ribonucleotide biosynthesis, IMP => ADP,ATP (module M00049, partly present)
Step 1: IMP <=> N6-(1,2-Dicarboxyethyl)-AMP. GTP + IMP + L-Aspartate <=> GDP + Orthophosphate + N6-(1,2-Dicarboxyethyl)-AMP (R01135, EC 6.3.4.4). Catalysed by adenylosuccinate synthase: purA (ENLAB_18430).
Step 2: N6-(1,2-Dicarboxyethyl)-AMP <=> AMP. N6-(1,2-Dicarboxyethyl)-AMP <=> Fumarate + AMP (R01083, EC 4.3.2.2). Catalysed by adenylosuccinate lyase: purB.
Step 3: AMP <=> ADP. ATP + AMP <=> 2 ADP (R00127, EC 2.7.4.3). Catalysed by adenylate kinase: adk (ENLAB_21180).
Step 4: ADP <=> ATP. Reaction R00331. No gene is listed for this step.

Pyrimidine ribonucleotide biosynthesis, UMP => UDP/UTP,CDP/CTP (module M00052, partly present)
Step 1: UMP <=> UDP. ATP + UMP <=> ADP + UDP (R00158, EC 2.7.4.22). Catalysed by uridylate kinase: pyrH (ENLAB_28570).
Step 2: UDP <=> UTP. Reaction R00156. No gene is listed for this step.
Step 3: UTP <=> CTP. ATP + UTP + Ammonia <=> ADP + Orthophosphate + CTP (R00571, EC 6.3.4.2). Catalysed by CTP synthase: pyrG (ENLAB_11540). Alternatively: ATP + UTP + L-Glutamine + H2O <=> ADP + Orthophosphate + CTP + L-Glutamate (R00573, EC 6.3.4.2). Catalysed by CTP synthase: pyrG.
Step 4: CTP <=> CDP. Reaction R00570. No gene is listed for this step.

Isoleucine biosynthesis, pyruvate => 2-oxobutanoate (module M00535, partly present)
Step 1: Pyruvate <=> (R)-2-Methylmalate. Reaction R07399. No gene is listed for this step.
Step 2: (R)-2-Methylmalate <=> 2-Methylmaleate. (R)-2-Methylmalate <=> 2-Methylmaleate + H2O (R03896, EC 4.2.1.35). Catalysed by 3-isopropylmalate/(R)-2-methylmalate dehydratase large subunit: leuC; 3-isopropylmalate/(R)-2-methylmalate dehydratase small subunit: leuD.
Step 3: 2-Methylmaleate <=> D-erythro-3-Methylmalate. 2-Methylmaleate + H2O <=> D-erythro-3-Methylmalate (R03898, EC 4.2.1.35). Catalysed by 3-isopropylmalate/(R)-2-methylmalate dehydratase large subunit: leuC; 3-isopropylmalate/(R)-2-methylmalate dehydratase small subunit: leuD.
Step 4: D-erythro-3-Methylmalate <=> 2-Oxobutanoate. 2-Oxobutanoate + CO2 + NADH + H+ <=> D-erythro-3-Methylmalate + NAD+ (R00994, EC 1.1.1.85). Catalysed by 3-isopropylmalate dehydrogenase: leuB.

Serine biosynthesis, glycerate-3P => serine (module M00020, partly present)
Step 1: 3-Phospho-D-glycerate <=> 3-Phosphonooxypyruvate. 3-Phospho-D-glycerate + NAD+ <=> 3-Phosphonooxypyruvate + NADH + H+ (R01513, EC 1.1.1.95). Catalysed by D-3-phosphoglycerate dehydrogenase / 2-oxoglutarate reductase: ENLAB_09530, serA (ENLAB_11780).
Step 2: 3-Phosphonooxypyruvate <=> O-Phospho-L-serine. O-Phospho-L-serine + 2-Oxoglutarate <=> 3-Phosphonooxypyruvate + L-Glutamate (R04173, EC 2.6.1.52). Catalysed by phosphoserine aminotransferase: serC (ENLAB_11790).
Step 3: O-Phospho-L-serine <=> L-Serine. Reaction R00582. No gene is listed for this step.

Glycogen degradation, glycogen => glucose-6P (module M00855, partly present)
Step 1: Starch <=> D-Glucose 1-phosphate. Starch + Orthophosphate <=> Amylose + D-Glucose 1-phosphate (R02111, EC 2.4.1.1). Catalysed by glycogen phosphorylase: glgP (ENLAB_29620); pullulanase: ENLAB_18820.
Step 2: D-Glucose 1-phosphate <=> D-Glucose 6-phosphate (R08639, EC 5.4.2.2). Catalysed by phosphoglucomutase: pgm (ENLAB_03850).

Guanine ribonucleotide degradation, GMP => Urate (module M00959, partly present)
Step 1: GMP <=> Guanosine. Reaction R01227. No gene is listed for this step.
Step 2: Guanosine <=> Guanine. Guanosine + Orthophosphate <=> Guanine + alpha-D-Ribose 1-phosphate (R02147, EC 2.4.2.1). Catalysed by purine-nucleoside phosphorylase: ENLAB_20820; purine-nucleoside phosphorylase: deoD (ENLAB_20830).
Step 3: Guanine <=> Xanthine. Guanine + H2O <=> Xanthine + Ammonia (R01676, EC 3.5.4.3). Catalysed by guanine deaminase: guaD (ENLAB_10630).
Step 4: Xanthine <=> Urate. Reaction R02103 or R02107. No gene is listed for this step.

Further reactions
  Propenoyl-CoA <=> Propanoyl-CoA. Propanoyl-CoA + NADP+ <=> Propenoyl-CoA + NADPH + H+ (R00919, EC 1.3.1.-). Catalysed by acrylyl-CoA reductase (NADPH): ENLAB_10160.
  Catechol <=> 2-Hydroxymuconate semialdehyde. Catechol + Oxygen <=> 2-Hydroxymuconate semialdehyde (R00816, EC 1.13.11.2). Catalysed by catechol 2,3-dioxygenase: ENLAB_22330, ENLAB_30950.
  2-Hydroxymuconate <=> gamma-Oxalocrotonate (R03966, EC 5.3.2.6). Catalysed by 4-oxalocrotonate tautomerase: xynH (ENLAB_02930).
  Acetaldehyde <=> Acetyl-CoA. Acetaldehyde + CoA + NAD+ <=> Acetyl-CoA + NADH + H+ (R00228, EC 1.2.1.10). Catalysed by acetaldehyde dehydrogenase / alcohol dehydrogenase: adhE (ENLAB_23200).
  4-Methylcatechol <=> 2-Hydroxy-5-methyl-cis,cis-muconic semialdehyde. 4-Methylcatechol + Oxygen <=> 2-Hydroxy-5-methyl-cis,cis-muconic semialdehyde (R05295, EC 1.13.11.2). Catalysed by catechol 2,3-dioxygenase: ENLAB_22330, ENLAB_30950.
  2-Hydroxy-5-methyl-cis,cis-muconate <=> 2-Oxo-5-methyl-cis-muconate (R05389, EC 5.3.2.6). Catalysed by 4-oxalocrotonate tautomerase: xynH.
  Pyruvate <=> Phosphoenolpyruvate. ATP + Pyruvate + Orthophosphate <=> AMP + Phosphoenolpyruvate + Diphosphate (R00206, EC 2.7.9.1). Catalysed by pyruvate, orthophosphate dikinase: ppdK (ENLAB_19260).
  Pyruvate <=> Oxaloacetate. ATP + Pyruvate + HCO3- <=> ADP + Orthophosphate + Oxaloacetate (R00344, EC 6.4.1.1). Catalysed by pyruvate carboxylase: pycA (ENLAB_02270).
  2-Oxoglutarate <=> L-Glutamate. L-Glutamate + NADP+ + H2O <=> 2-Oxoglutarate + Ammonia + NADPH + H+ (R00248, EC 1.4.1.13, 1.4.1.4). Catalysed by glutamate dehydrogenase (NADP+): gdhA (ENLAB_27470); glutamate synthase (NADPH) large chain: gltB (ENLAB_26690); glutamate synthase (NADPH) small chain: gltD (ENLAB_26700).
  D-Erythrose 4-phosphate + Glycerone phosphate <=> Sedoheptulose 1,7-bisphosphate. Sedoheptulose 1,7-bisphosphate <=> Glycerone phosphate + D-Erythrose 4-phosphate (R01829, EC 4.1.2.13). Catalysed by fructose-bisphosphate aldolase, class II: ENLAB_07500, fba_1, ENLAB_17390, fba_3, ENLAB_26180.
  Dihydropteroate <=> Dihydrofolate. ATP + Dihydropteroate + L-Glutamate <=> ADP + Orthophosphate + Dihydrofolate (R02237, EC 6.3.2.12, 6.3.2.17). Catalysed by dihydrofolate synthase / folylpolyglutamate synthase: folC (ENLAB_24730).
  Dihydrofolate <=> Tetrahydrofolate. Tetrahydrofolate + NAD+ <=> Dihydrofolate + NADH + H+ (R00936, EC 1.5.1.3). Catalysed by dihydrofolate reductase: folA_2 (ENLAB_29240).
  Dihydrofolate <=> Tetrahydrofolate. Tetrahydrofolate + NADP+ <=> Dihydrofolate + NADPH + H+ (R00939, EC 1.5.1.3). Catalysed by dihydrofolate reductase: folA_2.
  5'-Methylthioadenosine <=> 5-Methylthio-D-ribose. 5'-Methylthioadenosine + H2O <=> Adenine + 5-Methylthio-D-ribose (R01401, EC 3.2.2.9). Catalysed by adenosylhomocysteine nucleosidase: ENLAB_13640.
  15-cis-Phytoene <=> all-trans-Phytofluene. 15-cis-Phytoene + Acceptor <=> all-trans-Phytofluene + Reduced acceptor (R09692, EC 1.3.99.28, 1.3.99.29, 1.3.99.31). Catalysed by phytoene desaturase: ENLAB_05010.
  all-trans-Phytofluene <=> all-trans-zeta-Carotene. all-trans-Phytofluene + Acceptor <=> all-trans-zeta-Carotene + Reduced acceptor (R04787, EC 1.3.99.28, 1.3.99.29, 1.3.99.31). Catalysed by phytoene desaturase: ENLAB_05010.
  all-trans-zeta-Carotene <=> all-trans-Neurosporene. all-trans-zeta-Carotene + Reduced acceptor + Oxygen <=> all-trans-Neurosporene + 2 H2O + Acceptor (R04798, EC 1.3.99.26, 1.3.99.28, 1.3.99.31). Catalysed by phytoene desaturase: ENLAB_05010.
  all-trans-Neurosporene <=> Lycopene. all-trans-Neurosporene + Reduced acceptor + Oxygen <=> Lycopene + Acceptor + 2 H2O (R04800, EC 1.3.99.26, 1.3.99.31). Catalysed by phytoene desaturase: ENLAB_05010.
  5-Oxopentanoate <=> Glutarate. 5-Oxopentanoate + NAD+ + H2O <=> Glutarate + NADH + H+ (R02401, EC 1.2.1.20). Catalysed by succinate-semialdehyde dehydrogenase / glutarate-semialdehyde dehydrogenase: aldA.
  Hydroxypyruvate <=> D-Glycerate. D-Glycerate + NAD+ <=> Hydroxypyruvate + NADH + H+ (R01388, EC 1.1.1.29). Catalysed by glycerate dehydrogenase: ENLAB_06910.
  D-Glycerate <=> 2-Phospho-D-glycerate. D-Glycerate + ATP <=> 2-Phospho-D-glycerate + ADP (R08572, EC 2.7.1.165). Catalysed by glycerate 2-kinase: glxK (ENLAB_04840).
  L-Glutamate <=> L-Glutamyl-tRNA(Glu). tRNA(Glu) + L-Glutamate + ATP <=> L-Glutamyl-tRNA(Glu) + Diphosphate + AMP (R05578, EC 6.1.1.24). Catalysed by nondiscriminating glutamyl-tRNA synthetase: glnS (ENLAB_18550).
  Coproporphyrinogen III <=> Protoporphyrinogen IX. Coproporphyrinogen III + 2 S-Adenosyl-L-methionine <=> Protoporphyrinogen IX + 2 CO2 + 2 L-Methionine + 2 5'-Deoxyadenosine (R06895, EC 1.3.98.3). Catalysed by oxygen-independent coproporphyrinogen III oxidase: hemN (ENLAB_02750).
  2-Phosphoglycolate <=> Glycolate. 2-Phosphoglycolate + H2O <=> Glycolate + Orthophosphate (R01334, EC 3.1.3.18). Catalysed by phosphoglycolate phosphatase: gph_1 (ENLAB_24500), gph_2 (ENLAB_25260).
  Glycine <=> Ammonia. Glycine + Tetrahydrofolate + NAD+ <=> 5,10-Methylenetetrahydrofolate + Ammonia + CO2 + NADH + H+ (R01221, EC 1.4.1.27). Catalysed by dihydrolipoyl dehydrogenase: pdhD; glycine cleavage system H protein: gcvH (ENLAB_13240).
  Uridine <=> alpha-D-Ribose 1-phosphate. Uridine + Orthophosphate <=> Uracil + alpha-D-Ribose 1-phosphate (R01876, EC 2.4.2.2). Catalysed by pyrimidine-nucleoside phosphorylase: deoA (ENLAB_20740).
  D-Ribulose 1-phosphate <=> Glycerone phosphate. D-Ribulose 1-phosphate <=> Glycerone phosphate + Glycolaldehyde (R12696, EC 4.1.2.17). Catalysed by L-fuculose-phosphate aldolase: ENLAB_22550, ENLAB_32540.
  Adenylyl-[sulfur-carrier protein] <=> Thiocarboxy-[sulfur-carrier protein]. [Enzyme]-S-sulfanylcysteine + Adenylyl-[sulfur-carrier protein] + Reduced acceptor <=> AMP + Thiocarboxy-[sulfur-carrier protein] + [Enzyme]-cysteine + Acceptor (R07461, EC 2.8.1.4). Catalysed by tRNA uracil 4-sulfurtransferase: thiI (ENLAB_24690).
  2-Methoxy-6-all-trans-polyprenyl-1,4-benzoquinol <=> 5-Methoxy-2-methyl-3-(all-trans-polyprenyl)benzene-1,4-diol. S-Adenosyl-L-methionine + 2-Methoxy-6-all-trans-polyprenyl-1,4-benzoquinol <=> S-Adenosyl-L-homocysteine + 5-Methoxy-2-methyl-3-(all-trans-polyprenyl)benzene-1,4-diol (R09737, EC 2.1.1.201). Catalysed by demethylmenaquinone methyltransferase / 2-methoxy-6-polyprenyl-1,4-benzoquinol methylase: ubiE_1.
  N-Acetyl-L-2-amino-6-oxopimelate <=> N6-Acetyl-LL-2,6-diaminoheptanedioate. N6-Acetyl-LL-2,6-diaminoheptanedioate + 2-Oxoglutarate <=> N-Acetyl-L-2-amino-6-oxopimelate + L-Glutamate (R04467, EC 2.6.1.-). Catalysed by aminotransferase: aspC_1 (ENLAB_26930).
  Xylitol <=> D-Xylulose. Xylitol + NAD+ <=> D-Xylulose + NADH + H+ (R01896, EC 1.1.1.14). Catalysed by L-iditol 2-dehydrogenase: ENLAB_32490, ENLAB_32550.
  D-Xylulose <=> D-Xylulose 5-phosphate. ATP + D-Xylulose <=> ADP + D-Xylulose 5-phosphate (R01639, EC 2.7.1.17). Catalysed by xylulokinase: xylB (ENLAB_10950).
  Nicotinate D-ribonucleotide <=> Deamino-NAD+. ATP + Nicotinate D-ribonucleotide <=> Diphosphate + Deamino-NAD+ (R03005, EC 2.7.7.18). Catalysed by nicotinate-nucleotide adenylyltransferase: nadD (ENLAB_03030).
  Deamino-NAD+ <=> NAD+. ATP + Deamino-NAD+ + Ammonia <=> AMP + Diphosphate + NAD+ (R00189, EC 6.3.1.5). Catalysed by NAD+ synthase: nadE (ENLAB_10360).
  Oxaloacetate + Propanoyl-CoA <=> 2-Methylcitrate. 2-Methylcitrate + CoA <=> Propanoyl-CoA + Oxaloacetate + H2O (R00931, EC 2.3.3.5). Catalysed by 2-methylcitrate synthase: gltA.
  (Z)-But-2-ene-1,2,3-tricarboxylate <=> (2S,3R)-3-Hydroxybutane-1,2,3-tricarboxylate. (2S,3R)-3-Hydroxybutane-1,2,3-tricarboxylate <=> (Z)-But-2-ene-1,2,3-tricarboxylate + H2O (R04425, EC 4.2.1.99). Catalysed by aconitate hydratase A / 2-methylisocitrate dehydratase: acnA.
  L-Leucine <=> 4-Methyl-2-oxopentanoate. L-Leucine + 2-Oxoglutarate <=> 4-Methyl-2-oxopentanoate + L-Glutamate (R01090, EC 2.6.1.42). Catalysed by branched-chain amino acid aminotransferase: ilvE.
  D-Fructose 6-phosphate <=> D-Mannose 6-phosphate. D-Mannose 6-phosphate <=> D-Fructose 6-phosphate (R00772, EC 5.3.1.8). Catalysed by mannose-6-phosphate isomerase: manA (ENLAB_22390).
  D-Glyceraldehyde 3-phosphate + Pyruvate <=> 1-Deoxy-D-xylulose 5-phosphate. Pyruvate + D-Glyceraldehyde 3-phosphate <=> 1-Deoxy-D-xylulose 5-phosphate + CO2 (R05636, EC 2.2.1.7). Catalysed by 1-deoxy-D-xylulose-5-phosphate synthase: dxs (ENLAB_10100).
  4-(Cytidine 5'-diphospho)-2-C-methyl-D-erythritol <=> 2-Phospho-4-(cytidine 5'-diphospho)-2-C-methyl-D-erythritol. 4-(Cytidine 5'-diphospho)-2-C-methyl-D-erythritol + ATP <=> 2-Phospho-4-(cytidine 5'-diphospho)-2-C-methyl-D-erythritol + ADP (R05634, EC 2.7.1.148). Catalysed by 4-diphosphocytidyl-2-C-methyl-D-erythritol kinase: ispE (ENLAB_17840).
  Pyruvate <=> L-Alanine. L-Alanine + 2-Oxoglutarate <=> Pyruvate + L-Glutamate (R00258, EC 2.6.1.2). Catalysed by alanine-synthesizing transaminase: aspC_3 (ENLAB_31030).
  Anthraniloyl-CoA <=> 2-Methylquinolin-4-ol. Anthraniloyl-CoA + 2 Malonyl-CoA <=> 2-Methylquinolin-4-ol + 3 CO2 + 3 CoA (R12049, EC 2.3.1.-). Catalysed by acyl carrier protein: acpP_1 (ENLAB_03180), acpP_2 (ENLAB_21360).
  Indoleglycerol phosphate <=> Indole. Indoleglycerol phosphate <=> Indole + D-Glyceraldehyde 3-phosphate (R02340, EC 4.2.1.20). Catalysed by tryptophan synthase alpha chain: trpA; tryptophan synthase beta chain: trpB.
  2-Dehydropantoate <=> (R)-Pantoate. (R)-Pantoate + NADP+ <=> 2-Dehydropantoate + NADPH + H+ (R02472, EC 1.1.1.169). Catalysed by 2-dehydropantoate 2-reductase: apbA (ENLAB_12070).
  2-Oxo-3-hydroxy-4-phosphobutanoate <=> O-Phospho-4-hydroxy-L-threonine. O-Phospho-4-hydroxy-L-threonine + 2-Oxoglutarate <=> 2-Oxo-3-hydroxy-4-phosphobutanoate + L-Glutamate (R05085, EC 2.6.1.52). Catalysed by phosphoserine aminotransferase: serC.
  Adenosine <=> Inosine. Adenosine + H2O <=> Inosine + Ammonia (R01560, EC 3.5.4.4). Catalysed by adenosine deaminase: add (ENLAB_09840).
  Inosine <=> Hypoxanthine. Inosine + Orthophosphate <=> Hypoxanthine + alpha-D-Ribose 1-phosphate (R01863, EC 2.4.2.1). Catalysed by purine-nucleoside phosphorylase: ENLAB_20820; purine-nucleoside phosphorylase: deoD.
  Thiamin monophosphate <=> Thiamine. Thiamin monophosphate + H2O <=> Thiamine + Orthophosphate (R02135, EC 3.1.3.100). Catalysed by ribosome biogenesis GTPase / thiamine phosphate phosphatase: rsgA (ENLAB_18020).
  Thiamine <=> Thiamin diphosphate. ATP + Thiamine <=> AMP + Thiamin diphosphate (R00619, EC 2.7.6.2). Catalysed by thiamine pyrophosphokinase: tpk (ENLAB_18000).
  L-Threonine <=> 2-Oxobutanoate. L-Threonine <=> 2-Oxobutanoate + Ammonia (R00996, EC 4.3.1.19). Catalysed by threonine dehydratase: ilvA_2 (ENLAB_28190), ilvA_3 (ENLAB_30220).
  (Gal)1 (GlcNAc)2 (S)1 <=> (Gal)1 (GlcNAc)1 (S)1. G13074 + H2O <=> G01391 + N-Acetyl-D-glucosamine (R07809, EC 3.2.1.52). Catalysed by hexosaminidase: ENLAB_12580, ENLAB_12620.
  (Gal)1 (GlcNAc)2 (S)2 <=> (Gal)1 (GlcNAc)1 (S)1. G13073 + H2O <=> G01391 + N-Acetyl-D-glucosamine 6-sulfate (R07810, EC 3.2.1.52). Catalysed by hexosaminidase: ENLAB_12580, ENLAB_12620.
  Ammonia <=> L-Glutamine. ATP + L-Glutamate + Ammonia <=> ADP + Orthophosphate + L-Glutamine (R00253, EC 6.3.1.2). Catalysed by glutamine synthetase: glnA (ENLAB_24940).
  L-Tyrosine <=> 3-(4-Hydroxyphenyl)pyruvate. L-Tyrosine + 2-Oxoglutarate <=> 3-(4-Hydroxyphenyl)pyruvate + L-Glutamate (R00734, EC 2.6.1.9). Catalysed by histidinol-phosphate aminotransferase: hisC.
  L-Aspartate <=> beta-Alanine. L-Aspartate <=> beta-Alanine + CO2 (R00489, EC 4.1.1.15). Catalysed by glutamate decarboxylase: gadB.
  Reduced FMN <=> FMN. Reduced FMN + NAD+ <=> FMN + NADH + H+ (R05705, EC 1.5.1.39). Catalysed by FMN reductase [NAD(P)H]: nfnB_3 (ENLAB_20930).
  Ascorbate <=> L-Ascorbate 6-phosphate. Protein N(pi)-phospho-L-histidine + Ascorbate <=> Protein histidine + L-Ascorbate 6-phosphate (R07671, EC 2.7.1.194). Catalysed by ascorbate PTS system EIIA or EIIAB component: ENLAB_25170; ascorbate PTS system EIIB component: ENLAB_07530, ENLAB_07830, ENLAB_23770, ENLAB_25180; ascorbate PTS system EIIC component: ENLAB_07520, ENLAB_07820, ENLAB_23780, ENLAB_25200.
  L-Ribulose 5-phosphate <=> D-Xylulose 5-phosphate (R05850, EC 5.1.3.4). Catalysed by L-ribulose-5-phosphate 4-epimerase: araD (ENLAB_22730).
  L-Serine <=> Pyruvate. L-Serine <=> Pyruvate + Ammonia (R00220, EC 4.3.1.17, 4.3.1.19). Catalysed by L-serine dehydratase: sdaA_1 (ENLAB_30140), sdaA_2 (ENLAB_30150); threonine dehydratase: ilvA_2, ilvA_3.
  dTDP-glucose <=> dTDP-4-oxo-6-deoxy-D-glucose. dTDP-glucose <=> dTDP-4-oxo-6-deoxy-D-glucose + H2O (R06513, EC 4.2.1.46). Catalysed by dTDP-glucose 4,6-dehydratase: rfbB (ENLAB_05780).
  L-Glutamate + L-Cysteine <=> gamma-L-Glutamyl-L-cysteine. ATP + L-Glutamate + L-Cysteine <=> ADP + Orthophosphate + gamma-L-Glutamyl-L-cysteine (R00894, EC 6.3.2.2). Catalysed by glutamate---cysteine ligase / glutathione synthase: gshF (ENLAB_21470).
  Decaprenol phosphate + UDP-N-acetyl-D-glucosamine <=> GlcNAc-pyrophosphoryldecaprenol. UDP-N-acetyl-D-glucosamine + Decaprenol phosphate <=> UMP + GlcNAc-pyrophosphoryldecaprenol (R12075, EC 2.7.8.35). Catalysed by UDP-GlcNAc:undecaprenyl-phosphate/decaprenyl-phosphate GlcNAc-1-phosphate transferase: ENLAB_26860.
  S-Adenosyl-L-methionine <=> S-Adenosyl-L-homocysteine. S-Adenosyl-L-methionine + DNA cytosine <=> S-Adenosyl-L-homocysteine + 5-Methylcytosine in DNA (R04858, EC 2.1.1.37). Catalysed by DNA (cytosine-5)-methyltransferase 1: ENLAB_14560, ENLAB_17250, ENLAB_33370.
  1D-myo-Inositol 3-phosphate <=> myo-Inositol. 1D-myo-Inositol 3-phosphate + H2O <=> myo-Inositol + Orthophosphate (R01187, EC 3.1.3.25). Catalysed by myo-inositol-1(or 4)-monophosphatase: suhB (ENLAB_31500).
  Dihydrolipoylprotein <=> Lipoylprotein. Dihydrolipoylprotein + NAD+ <=> Lipoylprotein + NADH + H+ (R03815, EC 1.8.1.4). Catalysed by dihydrolipoyl dehydrogenase: pdhD.
  1-Acyl-sn-glycerol 3-phosphate <=> Phosphatidate. Phosphatidate + CoA <=> 1-Acyl-sn-glycerol 3-phosphate + Acyl-CoA (R02241, EC 2.3.1.51). Catalysed by 1-acyl-sn-glycerol-3-phosphate acyltransferase: plsC (ENLAB_29720).
  (S)-1-Pyrroline-5-carboxylate <=> L-Proline. L-Proline + NAD+ <=> (S)-1-Pyrroline-5-carboxylate + NADH + H+ (R01248, EC 1.5.1.2). Catalysed by pyrroline-5-carboxylate reductase: proC.
  1,6-Anhydro-N-acetyl-beta-muramate <=> N-Acetylmuramic acid 6-phosphate. ATP + 1,6-Anhydro-N-acetyl-beta-muramate + H2O <=> ADP + N-Acetylmuramic acid 6-phosphate (R12755, EC 2.7.1.170). Catalysed by anhydro-N-acetylmuramic acid kinase: anmK (ENLAB_29750).
  Prephenate <=> Phenylpyruvate. Prephenate <=> Phenylpyruvate + H2O + CO2 (R01373, EC 4.2.1.51). Catalysed by prephenate dehydratase: ENLAB_01350.
  Phenylpyruvate <=> L-Phenylalanine. L-Phenylalanine + 2-Oxoglutarate <=> Phenylpyruvate + L-Glutamate (R00694, EC 2.6.1.9). Catalysed by histidinol-phosphate aminotransferase: hisC.
  Prephenate <=> 3-(4-Hydroxyphenyl)pyruvate. Prephenate + NAD+ <=> 3-(4-Hydroxyphenyl)pyruvate + CO2 + NADH + H+ (R01728, EC 1.3.1.12). Catalysed by prephenate dehydrogenase: tyrA (ENLAB_01320).
  alpha-D-Glucose 6-phosphate <=> D-Glucose 1-phosphate. D-Glucose 1-phosphate <=> alpha-D-Glucose 6-phosphate (R00959, EC 5.4.2.2). Catalysed by phosphoglucomutase: pgm.
  Pectin <=> Pectate. Pectin + n H2O <=> n Methanol + Pectate (R02362, EC 3.1.1.11). Catalysed by pectinesterase: ENLAB_30900.
  Phosphatidate <=> CDP-diacylglycerol. CTP + Phosphatidate <=> Diphosphate + CDP-diacylglycerol (R01799, EC 2.7.7.41). Catalysed by phosphatidate cytidylyltransferase: cdsA (ENLAB_28600).
  Dihydrolipoylprotein <=> Enzyme N6-(dihydrolipoyl)lysine. Dihydrolipoylprotein + Lipoyl-carrier protein E2 <=> Glycine cleavage system H + Enzyme N6-(dihydrolipoyl)lysine (R12432, EC 2.3.1.204). Catalysed by lipoyl-[GcvH]:protein N-lipoyltransferase: lplA_2 (ENLAB_09220).
  L-Arogenate <=> L-Phenylalanine. L-Arogenate <=> L-Phenylalanine + H2O + CO2 (R00691, EC 4.2.1.51). Catalysed by prephenate dehydratase: ENLAB_01350.
  gamma-L-Glutamyl-L-cysteine <=> Glutathione. ATP + gamma-L-Glutamyl-L-cysteine + Glycine <=> ADP + Orthophosphate + Glutathione (R00497, EC 6.3.2.3). Catalysed by glutamate---cysteine ligase / glutathione synthase: gshF.
  UDP-alpha-D-galactose <=> UDP-alpha-D-galactofuranose (R00505, EC 5.4.99.9). Catalysed by UDP-galactopyranose mutase: glf (ENLAB_09130).
  D-Ribose 5-phosphate <=> 5-Phospho-alpha-D-ribose 1-diphosphate. ATP + D-Ribose 5-phosphate <=> AMP + 5-Phospho-alpha-D-ribose 1-diphosphate (R01049, EC 2.7.6.1). Catalysed by ribose-phosphate pyrophosphokinase: prsA_1 (ENLAB_13590), prsA_2 (ENLAB_17770).
  2-Oxoadipate <=> Glutaryl-CoA. 2-Oxoadipate + CoA + NAD+ <=> Glutaryl-CoA + CO2 + NADH + H+ (R01933, EC 1.2.1.-). Catalysed by dihydrolipoyl dehydrogenase: pdhD.
  Malonyl-[acyl-carrier protein] + Hexadecanoyl-[acp] <=> 3-Oxostearoyl-[acp]. Hexadecanoyl-[acp] + Malonyl-[acyl-carrier protein] <=> 3-Oxostearoyl-[acp] + Acyl-carrier protein + CO2 (R07762, EC 2.3.1.179). Catalysed by 3-oxoacyl-[acyl-carrier-protein] synthase II: fabB.
  3-Oxostearoyl-[acp] <=> (3R)-3-Hydroxyoctadecanoyl-[acyl-carrier protein]. 3-Oxostearoyl-[acp] + NADPH + H+ <=> (3R)-3-Hydroxyoctadecanoyl-[acyl-carrier protein] + NADP+ (R07763, EC 1.1.1.100). Catalysed by 3-oxoacyl-[acyl-carrier protein] reductase: fabG_1, fabG_2.
  (3R)-3-Hydroxyoctadecanoyl-[acyl-carrier protein] <=> (2E)-Octadecenoyl-[acp]. (3R)-3-Hydroxyoctadecanoyl-[acyl-carrier protein] <=> (2E)-Octadecenoyl-[acp] + H2O (R07764, EC 2.3.1.-, 4.2.1.-). Catalysed by 3-hydroxyacyl-[acyl-carrier-protein] dehydratase: fabA_1, fabA_2.
  (2E)-Octadecenoyl-[acp] <=> Octadecanoyl-[acyl-carrier protein]. (2E)-Octadecenoyl-[acp] + NADH + H+ <=> Octadecanoyl-[acyl-carrier protein] + NAD+ (R07765, EC 1.3.1.9). Catalysed by enoyl-[acyl-carrier protein] reductase I: fabI.
  Octanoic acid <=> [Lipoyl-carrier protein E2]-N6-octanoyl-L-lysine. ATP + Octanoic acid + Lipoyl-carrier protein E2 <=> [Lipoyl-carrier protein E2]-N6-octanoyl-L-lysine + AMP + Diphosphate (R12429, EC 6.3.1.20). Catalysed by lipoate---protein ligase: lplA_1 (ENLAB_03490), lplA_3 (ENLAB_30480).
  Retinol <=> Retinal. Retinol + NAD+ <=> Retinal + NADH + H+ (R02124, EC 1.1.1.1). Catalysed by S-(hydroxymethyl)glutathione dehydrogenase / alcohol dehydrogenase: ENLAB_07320; alcohol dehydrogenase, propanol-preferring: adhP (ENLAB_27160).
  CoA <=> Acyl-carrier protein. CoA + Apo-[acyl-carrier protein] <=> Adenosine 3',5'-bisphosphate + Acyl-carrier protein (R01625, EC 2.7.8.7). Catalysed by holo-[acyl-carrier protein] synthase: acpS (ENLAB_12970).
  Propanoyl-CoA <=> Propanoyl phosphate. Propanoyl-CoA + Orthophosphate <=> Propanoyl phosphate + CoA (R00921, EC 2.3.1.8). Catalysed by phosphate acetyltransferase: pta.
  L-Glutamate <=> L-Glutamine. L-Glutamine + H2O <=> L-Glutamate + Ammonia (R00256, EC 3.5.1.2, 6.3.5.5). Catalysed by carbamoyl-phosphate synthase large subunit: carB; carbamoyl-phosphate synthase small subunit: carA; phosphoribosylformylglycinamidine synthase subunit PurQ / glutaminase: purL1.
  L-Glutamate <=> D-Glutamate (R00260, EC 5.1.1.3). Catalysed by glutamate racemase: murI (ENLAB_00570).
  2-Oxoglutarate <=> L-Glutamate. 2 L-Glutamate + NADP+ <=> L-Glutamine + 2-Oxoglutarate + NADPH + H+ (R00114, EC 1.4.1.13). Catalysed by glutamate synthase (NADPH) large chain: gltB; glutamate synthase (NADPH) small chain: gltD.
  (4R)-4-Hydroxy-2-oxoglutarate <=> L-erythro-4-Hydroxyglutamate. D-Aspartate + (4R)-4-Hydroxy-2-oxoglutarate <=> Oxaloacetate + L-erythro-4-Hydroxyglutamate (R05053, EC 2.6.1.21). Catalysed by D-alanine transaminase: ENLAB_00250.
  Pyridoxine <=> Pyridoxine phosphate. ATP + Pyridoxine <=> ADP + Pyridoxine phosphate (R01909, EC 2.7.1.35). Catalysed by pyridoxine kinase: thiD_1 (ENLAB_20950), thiD_2 (ENLAB_26780).
  Ammonia <=> Carbamoyl phosphate. ATP + Ammonia + HCO3- <=> ADP + Carbamoyl phosphate + H2O (R00150, EC 2.7.2.2). Catalysed by carbamate kinase: arcC_1 (ENLAB_08170), arcC_2 (ENLAB_08290), arcC_3 (ENLAB_15340).
  Carbamoyl phosphate + Oxamate <=> Oxalureate. Carbamoyl phosphate + Oxamate <=> Orthophosphate + Oxalureate (R02937, EC 2.1.3.5). Catalysed by oxamate carbamoyltransferase subunit AllF: ENLAB_08320.
  L-Aspartate <=> D-Aspartate (R00491, EC 5.1.1.13). Catalysed by aspartate racemase: racX (ENLAB_02590).
  Pyruvate <=> Acetyl phosphate. Pyruvate + Orthophosphate + Oxygen <=> Acetyl phosphate + Hydrogen peroxide + CO2 (R00207, EC 1.2.3.3). Catalysed by pyruvate oxidase: pox (ENLAB_31780).
  Acetyl phosphate <=> Acetate. Acetyl phosphate + H2O <=> Acetate + Orthophosphate (R00317, EC 3.6.1.7). Catalysed by acylphosphatase: acyP (ENLAB_28660).
  Pyruvate <=> Acetyl-CoA. Acetyl-CoA + Formate <=> CoA + Pyruvate (R00212, EC 2.3.1.54). Catalysed by formate C-acetyltransferase: pflD (ENLAB_29520).
  Pyruvate <=> (S)-Lactate. (S)-Lactate + NAD+ <=> Pyruvate + NADH + H+ (R00703, EC 1.1.1.27). Catalysed by L-lactate dehydrogenase: ldh (ENLAB_15220), ENLAB_25580.
  Pyruvate <=> L-Cysteine. L-Cysteine + H2O <=> Hydrogen sulfide + Pyruvate + Ammonia (R00782, EC 4.4.1.13). Catalysed by cysteine-S-conjugate beta-lyase: metC_1; cysteine-S-conjugate beta-lyase: patB_1, patB_2.
  L-Cystine <=> Thiocysteine. L-Cystine + H2O <=> Pyruvate + Ammonia + Thiocysteine (R02408, EC 4.4.1.13). Catalysed by cysteine-S-conjugate beta-lyase: metC_1; cysteine-S-conjugate beta-lyase: patB_1, patB_2.
  Pyruvate <=> D-Alanine. D-Alanine + 2-Oxoglutarate <=> Pyruvate + D-Glutamate (R01148, EC 2.6.1.21). Catalysed by D-alanine transaminase: ENLAB_00250.
  D-Alanine <=> D-Alanyl-D-alanine. ATP + 2 D-Alanine <=> ADP + Orthophosphate + D-Alanyl-D-alanine (R01150, EC 6.3.2.4). Catalysed by D-alanine-D-alanine ligase: ddlA_1 (ENLAB_13040).
  Pyruvate <=> D-Alanine. D-Amino acid + Pyruvate <=> 2-Oxo acid + D-Alanine (R01344, EC 2.6.1.21). Catalysed by D-alanine transaminase: ENLAB_00250.
  L-Cysteine + [Enzyme]-cysteine <=> [Enzyme]-S-sulfanylcysteine. [Enzyme]-cysteine + L-Cysteine <=> [Enzyme]-S-sulfanylcysteine + L-Alanine (R07460, EC 2.8.1.7). Catalysed by cysteine desulfurase: nifS_1 (ENLAB_22400), nifS_3 (ENLAB_24680).
  3-Sulfino-L-alanine <=> Hypotaurine. 3-Sulfino-L-alanine <=> Hypotaurine + CO2 (R02466, EC 4.1.1.15). Catalysed by glutamate decarboxylase: gadB.
  Taurine <=> L-Cysteate. L-Cysteate <=> Taurine + CO2 (R01682, EC 4.1.1.15). Catalysed by glutamate decarboxylase: gadB.
  Phosphoenolpyruvate <=> Pyruvate. Nucleoside triphosphate + Pyruvate <=> NDP + Phosphoenolpyruvate (R02320, EC 2.7.1.40). Catalysed by pyruvate kinase: pykF.
  Oxaloacetate <=> Pyruvate. Oxaloacetate + 2 Sodium cation <=> Pyruvate + CO2 + 2 Sodium cation (R12212, EC 7.2.4.2). Catalysed by oxaloacetate decarboxylase (Na+ extruding) subunit alpha: ENLAB_16800; carboxybiotin decarboxylase: oadB (ENLAB_16730).
  Glyoxylate <=> Glycolate. Glycolate + NAD+ <=> Glyoxylate + NADH + H+ (R00717, EC 1.1.1.29). Catalysed by glycerate dehydrogenase: ENLAB_06910.
  2-Oxoglutarate <=> Succinyl-CoA. 2-Oxoglutarate + CoA + NAD+ <=> Succinyl-CoA + CO2 + NADH + H+ (R08549, EC 1.2.1.105). Catalysed by dihydrolipoyl dehydrogenase: pdhD.
  D-Glutamate <=> D-Glutamine. D-Glutamine + H2O <=> D-Glutamate + Ammonia (R01579, EC 3.5.1.2). Catalysed by phosphoribosylformylglycinamidine synthase subunit PurQ / glutaminase: purL1.
  (S)-Malate <=> (S)-Lactate. (S)-Malate <=> (S)-Lactate + CO2 (R11074, EC 4.1.1.101). Catalysed by malolactic enzyme: mleS (ENLAB_16610).
  2-Hydroxy-6-oxoocta-2,4,7-trienoate <=> 3-Vinylcatechol. 3-Vinylcatechol + Oxygen <=> 2-Hydroxy-6-oxoocta-2,4,7-trienoate (R05404, EC 1.13.11.2). Catalysed by catechol 2,3-dioxygenase: ENLAB_22330, ENLAB_30950.
  D-Phenylalanine <=> Phenylpyruvate. D-Phenylalanine + 2-Oxoglutarate <=> Phenylpyruvate + D-Glutamate (R01582, EC 2.6.1.21). Catalysed by D-alanine transaminase: ENLAB_00250.
  2-Phenylacetamide <=> Phenylacetic acid. 2-Phenylacetamide + H2O <=> Phenylacetic acid + Ammonia (R02540, EC 3.5.1.4). Catalysed by amidase: ENLAB_09680.
  Mandelonitrile <=> Prunasin. Prunasin + H2O <=> Mandelonitrile + D-Glucose (R02558, EC 3.2.1.21). Catalysed by beta-glucosidase: ENLAB_05400, ENLAB_12510, ENLAB_21850, ENLAB_30620; beta-glucosidase: ENLAB_23690.
  Prunasin <=> Amygdalin. Prunasin + D-Glucose <=> Amygdalin + H2O (R02985, EC 3.2.1.21). Catalysed by beta-glucosidase: ENLAB_05400, ENLAB_12510, ENLAB_21850, ENLAB_30620; beta-glucosidase: ENLAB_23690.
  Isoquercitrin <=> Rutin. Rutin + H2O <=> Isoquercitrin + beta-L-Rhamnose (R13063, EC 3.2.1.40). Catalysed by alpha-L-rhamnosidase: ENLAB_23930.
  Quercetin <=> Isoquercitrin. Isoquercitrin + H2O <=> Quercetin + beta-D-Glucose (R13065, EC 3.2.1.21). Catalysed by beta-glucosidase: ENLAB_05400, ENLAB_12510, ENLAB_21850, ENLAB_30620; beta-glucosidase: ENLAB_23690.
  Glycerone phosphate <=> Methylglyoxal. Glycerone phosphate <=> Methylglyoxal + Orthophosphate (R01016, EC 4.2.3.3). Catalysed by methylglyoxal synthase: ENLAB_21680.
  GTP <=> Guanosine 3'-diphosphate 5'-triphosphate. ATP + GTP <=> AMP + Guanosine 3'-diphosphate 5'-triphosphate (R00429, EC 2.7.6.5). Catalysed by GTP diphosphokinase / guanosine-3',5'-bis(diphosphate) 3'-diphosphatase: relA_1 (ENLAB_13950); GTP pyrophosphokinase: relA_2 (ENLAB_29860).
  Guanosine 3',5'-bis(diphosphate) <=> GDP. Guanosine 3',5'-bis(diphosphate) + H2O <=> GDP + Diphosphate (R00336, EC 3.1.7.2). Catalysed by GTP diphosphokinase / guanosine-3',5'-bis(diphosphate) 3'-diphosphatase: relA_1.
  GDP <=> GTP. GTP + Pyruvate <=> GDP + Phosphoenolpyruvate (R00430, EC 2.7.1.40). Catalysed by pyruvate kinase: pykF.
